Lactobacillus sp. UMNPBX14 (Tjmoutinho/Lactobacillus): Anthocyanin biosynthesis
Organism: Lactobacillus sp. UMNPBX14
6 reactions and 1 gene.
The model file names no subsystems; reactions are grouped by the subsystem or pathway that their identifiers have in BiGG, VMH, KEGG or MetaCyc, so a group may be only a fragment of its pathway.

1. hydroxycinnamoyl-CoA:anthocyanidin 3,5-diglucoside 5-O-glucoside-6'''-O-hydroxycinnamoyltransferase (rxn07670_c), EC 2.3.1.153
   4-Coumaroyl-CoA + Pelargonin <=> CoA + Pelargonidin 3-O-beta-D-glucoside 5-O-(6-coumaroyl-beta-D-glucoside)  (cytosol)
   Genes: 2042033_._3_._peg_._719

2. hydroxycinnamoyl-CoA:anthocyanidin 3,5-diglucoside 5-O-glucoside-6'''-O-hydroxycinnamoyltransferase (rxn07721_c), EC 2.3.1.153
   Caffeoyl-CoA + Cyanin <=> CoA + Cyanidin 3-glucoside 5-caffeoylglucoside  (cytosol)
   Genes: 2042033_._3_._peg_._719

3. hydroxycinnamoyl-CoA:anthocyanidin 3,5-diglucoside 5-O-glucoside-6'''-O-hydroxycinnamoyltransferase (rxn07734_c), EC 2.3.1.153
   Caffeoyl-CoA + Delphin <=> CoA + Delphinidin 3-glucoside 5-caffoyl-glucoside  (cytosol)
   Genes: 2042033_._3_._peg_._719

4. hydroxycinnamoyl-CoA:anthocyanidin 3,5-diglucoside 5-O-glucoside-6'''-O-hydroxycinnamoyltransferase (rxn07673_c), EC 2.3.1.153
   4-Coumaroyl-CoA + Delphin <=> CoA + Delphinidin 3-O-beta-D-glucoside 5-O-(6-coumaroyl-beta-D-glucoside)  (cytosol)
   Genes: 2042033_._3_._peg_._719

5. hydroxycinnamoyl-CoA:anthocyanidin 3,5-diglucoside 5-O-glucoside-6'''-O-hydroxycinnamoyltransferase (rxn07720_c), EC 2.3.1.153
   Caffeoyl-CoA + Pelargonin <=> CoA + Pelargonidin 3-glucoside 5-caffeoylglucoside  (cytosol)
   Genes: 2042033_._3_._peg_._719

6. hydroxycinnamoyl-CoA:anthocyanidin 3,5-diglucoside 5-O-glucoside-6'''-O-hydroxycinnamoyltransferase (rxn07672_c), EC 2.3.1.153
   4-Coumaroyl-CoA + Cyanin <=> CoA + Cyanidin 3-O-beta-D-glucoside 5-O-(6-coumaroyl-beta-D-glucoside)  (cytosol)
   Genes: 2042033_._3_._peg_._719